Acinetobacter baumannii ATCC 17978 (ModelSEED/ProjectNotebooks): Alanine, aspartate and glutamate metabolism
Organism: Acinetobacter baumannii ATCC 17978
14 reactions and 22 genes.
The model file names no subsystems; reactions are grouped by the subsystem or pathway that their identifiers have in BiGG, VMH, KEGG or MetaCyc, so a group may be only a fragment of its pathway.

1. L-1-Pyrroline-5-carboxylate:NAD+ oxidoreductase, EC 1.5.1.12
   2 H2O + NAD + 1-Pyrroline-5-carboxylate ⇌ L-Glutamate + NADH + H+  (cytosol)
   Genes: peg_1584

2. L-Glutamine:D-fructose-6-phosphate aminotransferase (hexose, EC 2.6.1.16
   D-fructose-6-phosphate + L-Glutamine ⇌ L-Glutamate + D-Glucosamine phosphate  (cytosol)
   Genes: peg_3501 and peg_3502

3. 4-Aminobutanoate:2-oxoglutarate aminotransferase, EC 2.6.1.19
   2-Oxoglutarate + GABA ⇌ L-Glutamate + 4-Oxobutanoate  (cytosol)
   Genes: peg_3383

4. L-Glutamate:NAD+ oxidoreductase (deaminating), EC 1.4.1.2, 1.4.1.3, 1.4.1.4
   L-Glutamate + H2O + NAD ⇌ NH3 + 2-Oxoglutarate + NADH + H+  (cytosol)
   Genes: peg_3242

5. L-Glutamate:NADP+ oxidoreductase (deaminating), EC 1.4.1.3, 1.4.1.4
   NADP + L-Glutamate + H2O ⇌ NH3 + 2-Oxoglutarate + NADPH + H+  (cytosol)
   Genes: peg_1055 or peg_3242

6. L-Aspartate:2-oxoglutarate aminotransferase, EC 2.6.1.1
   L-Aspartate + 2-Oxoglutarate ⇌ Oxaloacetate + L-Glutamate  (cytosol)
   Genes: peg_3544 or peg_2613 or peg_2082

7. L-Glutamate:ammonia ligase (ADP-forming), EC 6.3.1.2
   L-Glutamate + NH3 + ATP → Phosphate + L-Glutamine + H+ + ADP  (cytosol)
   Genes: peg_2456 and peg_2457

8. L-Glutamine amidohydrolase, EC 3.5.1.2, 3.5.1.38, 6.3.5.4
   L-Glutamine + H2O → L-Glutamate + NH3  (cytosol)
   Genes: peg_988

9. L-Glutamate:NADP+ oxidoreductase (transaminating), EC 1.4.1.13
   NADP + 2 L-Glutamate ⇌ 2-Oxoglutarate + L-Glutamine + NADPH + H+  (cytosol)
   Genes: peg_3290 and peg_3291

10. Succinate-semialdehyde:NADP+ oxidoreductase, EC 1.2.1.16, 1.2.1.79
   NADP + H2O + 4-Oxobutanoate ⇌ Succinate + NADPH + 2 H+  (cytosol)
   Genes: peg_877 or peg_3382

11. L-Asparagine amidohydrolase, EC 3.5.1.1, 3.5.1.38
   L-Asparagine + H2O → L-Aspartate + NH3  (cytosol)
   Genes: peg_1520 or peg_425

12. L-Citrulline:L-aspartate ligase (AMP-forming), EC 6.3.4.5
   Citrulline + L-Aspartate + ATP ⇌ PPi + L-Argininosuccinate + AMP  (cytosol)
   Genes: peg_1096 and peg_1095

13. N-(L-Argininosuccinate) arginie-lyase, EC 4.3.2.1
   L-Argininosuccinate ⇌ Fumarate + L-Arginine  (cytosol)
   Genes: peg_273

14. L-Aspartate ammonia-lyase, EC 3.5.1.38, 4.3.1.1
   L-Aspartate ⇌ Fumarate + NH3  (cytosol)
   Genes: peg_1811

Genes: peg_3501, peg_3502, peg_1584, peg_877, peg_3382, peg_3383, peg_1520, peg_425, peg_1096, peg_1095, peg_1811, peg_3242, peg_1055, peg_2456, peg_2457, peg_988, peg_273, peg_3544, peg_2613, peg_2082, peg_3290, peg_3291